TCA cycle VIII (helicobacter) in an organism that the file does not name
Subsystem of halo_metacycmodel_60 (Halo-GEM), a genome-scale metabolic model of an organism that the file does not name. It holds 7 reactions and 15 genes.

reaction | equation | compartment | EC | gene rule | PMID
FUMHYDR-RXN: fumarase;fumarate hydratase;fumarase C;fumarase A;fumarase B | (S)-malate <-> fumarate + H2O | system | 4.2.1.2 | g3660 or g3905 | -
R601-RXN: fumarate reductase | fumarate + MQH2 <-> Menaquinones + succinate | system | 1.3.5.4 | g0134 or g0135 or g0136 or g0137 | -
RXNI-2: succinyl-CoA:acetoacetate CoA-transferase | acetoacetate + succinyl-CoA <-> acetoacetyl-CoA + succinate | system | 2.8.3.5 | g3925 or g3926 | -
CITSYN-RXN: citrate synthase | acetyl-CoA + oxaloacetate + H2O -> citrate + CoA + H+ | system | 2.3.3.16, 2.3.3.1 | g3026 | -
ACONITATEDEHYDR-RXN: citrate hydro-lyase;citrate dehydratase;citrate hydro-lyase (cis-aconitate-forming);aconitase;aconitate hydratase;Cytoplasmic aconitate hydratase | citrate <-> cis-aconitate + H2O | system | - | g1296 or g1297 or g3230 or g3688 or g3689 | -
ACONITATEHYDR-RXN: D-threo-isocitrate hydro-lyase (cis-aconitate-forming);aconitate hydratase;aconitase | cis-aconitate + H2O <-> D-threo-isocitrate | system | - | g1297 or g3689 | -
ISOCITDEH-RXN: isocitrate dehydrogenase;NADP-dependent isocitrate dehydrogenase;NADP+-dependent isocitrate dehydrogenase | NADP+ + D-threo-isocitrate <-> 2-oxoglutarate + CO2 + NADPH | system | 1.1.1.42 | g3080 | -